Chloroalkane and chloroalkene degradation - Klebsiella variicola KP5-1
KEGG pathway kpk00625
Organism: Klebsiella variicola KP5-1 (Prokaryotes > Bacteria > Enterobacteria > Klebsiella)
Derived from the reference map by orthology, which does not show that the pathway is active here.
Class: Metabolism > Xenobiotics biodegradation and metabolism

[Reactions]
* trans-3-Chloro-2-propene-1-ol => trans-3-Chloroallyl aldehyde. trans-3-Chloro-2-propene-1-ol + NAD+ <=> trans-3-Chloroallyl aldehyde + NADH + H+ (R05233, EC 1.1.1.1). Catalysed by alcohol dehydrogenase: A593_11165; S-(hydroxymethyl)glutathione dehydrogenase / alcohol dehydrogenase: A593_24635; acetaldehyde dehydrogenase / alcohol dehydrogenase: A593_00570; alcohol dehydrogenase, propanol-preferring: adhP (A593_24125).
* cis-3-Chloro-2-propene-1-ol => cis-3-Chloroallyl aldehyde. cis-3-Chloro-2-propene-1-ol + NAD+ <=> cis-3-Chloroallyl aldehyde + NADH + H+ (R05234, EC 1.1.1.1). Catalysed by alcohol dehydrogenase: A593_11165; S-(hydroxymethyl)glutathione dehydrogenase / alcohol dehydrogenase: A593_24635; acetaldehyde dehydrogenase / alcohol dehydrogenase: A593_00570; alcohol dehydrogenase, propanol-preferring: adhP.
* Acetylene => Ethylene. Acetylene + Reduced ferredoxin + 2 H+ + ATP + H2O <=> Ethylene + Oxidized ferredoxin + ADP + Orthophosphate (R05496, EC 1.18.6.1). Catalysed by nitrogenase molybdenum-iron protein alpha chain: A593_02120; nitrogenase iron protein NifH: nifH (A593_02115); nitrogenase molybdenum-iron protein beta chain: A593_02125.
